Pathway: Vancomycin resistance - Bacillus velezensis JS25R
KEGG pathway bmp01502
Organism: Bacillus velezensis JS25R (Prokaryotes > Bacteria > Bacilli > Bacillus)
Derived from the reference map by orthology, which does not show that the pathway is active here.
Class: Human Diseases > Drug resistance: antimicrobial

Vancomycin (VCM) is a glycopeptide antibiotic agent that inhibits the synthesis of peptidolgycan in the production of bacterial cell walls. It is active in most Gram-positive bacteria and acts by binding to the D-Ala-D-Ala C-terminus of pentapeptide, thus blocking the addition of subunits to the peptidoglycan backbone. The resistance to VCM was first described among enterococci in the late 1980s in Europe. Subsequently, vancomycin-resistant enteococci (VRE) have been observed in many countries. The genes encoding resistance are carried on plasmids that can tranfer themselves from cell to cell and on tranponsons that can jump from plamids to the chromosome. Up to now, at least six resistance operon types are characterized, namely VanA, VanB, VanC, VanD, VanE and VanG. The VanA and VanB operons are detected on plasmids or in the chromosome, whereas the rest are found in the chromosome. In addition, Streptomyces, which is non-pathogenic, non-glycopeptide-producing actinomycete, also shows high-level resistance to VCM. In Streptomyces, novel genes (vanK and vanJ) are characterized with no counterparts found in the resistance clusters of pathogenic bacteria. The expression of vancomycin resistance pathway is induced by the VanS-VanR two component system, and D-Ala-D-Lac or D-Ala-D-Ser dipsipeptides are formed in place of D-Ala-D-Ala dipeptide. Thus, VCM cannot bind to pentadepsipeptide[D-Lac] or pentadepsipeptide[D-Ser]. The D-Ala-D-Lac variation shows high levels of resistance to VCM, especially in VanA type, wheras the D-Ala-D-Ser variation shows low levels of resistance. The modified pepidoglycan can interact with cross-linking enzymes (PBPs), thus cell wall is successfully formed.

Genes:
ddl_1 (NG74_00472): D-alanine--D-alanine ligase [K01921; EC 6.3.2.4]
alr_1 (NG74_00480): Alanine racemase [K01775; EC 5.1.1.1]
alr_2 (NG74_02360): Alanine racemase [K01775; EC 5.1.1.1]
murF (NG74_00473): UDP-N-acetylmuramoyl-tripeptide--D-alanyl-D-alanine ligase [K01929; EC 6.3.2.10]
mraY (NG74_01562): Phospho-N-acetylmuramoyl-pentapeptide-transferase [K01000; EC 2.7.8.13]
murG_1 (NG74_01565): UDP-N-acetylglucosamine--N-acetylmuramyl-(pentapeptide) pyrophosphoryl-undecaprenol N-acetylglucosamine transferase [K02563; EC 2.4.1.227]
vanYB (NG74_02021): D-alanyl-D-alanine carboxypeptidase [K07260; EC 3.4.17.14]
